AGORA2 Streptococcus vestibularis F0396: Pyrimidine catabolism
Organism: Streptococcus vestibularis F0396
15 reactions and 11 genes.

reaction | equation | compartment | EC | gene rule | PMID
DCMPDAi: dCMP deaminase irreversible | dCMP + H2O + H+ => dUMP + Ammonium | cytosol | - | g.3655.peg.1748 | -
NTD1: 5-Nucleotidase (dUMP) | dUMP + H2O => Deoxyuridine + phosphate | cytosol | 3.1.3.5, 3.1.3.89 | g.3655.peg.1276 | -
DCTPAH: dCTP aminohydrolase (dUMP-forming) | dCTP + 2 H2O => dUMP + Ammonium + Diphosphate | cytosol | - | g.3655.peg.161 | -
DHORDnad: NAD dependent dihydoorotic acid dehydrogenase | (S)-dihydroorotate + NAD+ => H+ + NADH + Orotate | cytosol | - | 904306.3.566_11.peg or 904306.3.567_10.peg | -
DUTPDP: DUTP Diphosphatase | dUTP + H2O => dUMP + H+ + Diphosphate | cytosol | 3.6.1.-, 3.6.1.23, 3.6.1.9 | g.3655.peg.751 or g.3655.peg.196 | -
NTD2: 5-Nucleotidase (UMP) | H2O + UMP => phosphate + Uridine | cytosol | 3.1.3.5 | g.3655.peg.1276 | -
PYNP2r: Pyrimidine-Nucleoside Phosphorylase (Uracil) | phosphate + Uridine <=> alpha-D-Ribose 1-phosphate + uracil | cytosol | 2.4.2.2, 2.4.2.3 | g.3655.peg.936 or g.3655.peg.1107 | -
PYNP1r: pyrimidine nucleoside phosphorylase cytosine | cytosine + alpha-D-Ribose 1-phosphate <=> Cytidine + phosphate | cytosol | 2.4.2.2 | g.3655.peg.936 | -
CYTD: Cytidine Deaminase | Cytidine + H2O + H+ => Ammonium + Uridine | cytosol | 3.5.4.5 | g.3655.peg.161 or g.3655.peg.957 | -
NTD3: 5-Nucleotidase (dCMP) | dCMP + H2O => Deoxycytidine + phosphate | cytosol | 3.1.3.5, 3.1.3.89 | g.3655.peg.1276 | -
DCYTD: Deoxycytidine Deaminase | Deoxycytidine + H2O + H+ => Deoxyuridine + Ammonium | cytosol | 3.5.4.5 | g.3655.peg.161 or g.3655.peg.957 | -
NTD4: 5-Nucleotidase (CMP) | CMP + H2O => Cytidine + phosphate | cytosol | 3.1.3.5, 3.1.3.91 | g.3655.peg.1276 | -
NTD5: 5-Nucleotidase (dTMP) | dTMP + H2O => phosphate + Thymidine | cytosol | 3.1.3.35, 3.1.3.5, 3.1.3.89 | g.3655.peg.1276 | -
r0236: 5, 6-Dihydrouracil:NAD+ Oxidoreductase | 5,6-dihydrouracil + NAD+ => H+ + NADH + uracil | cytosol | 1.3.1.1 | g.3655.peg.23 | -
r0330: 5, 6-Dihydrothymine:NAD+ Oxidoreductase | H+ + NADH + Thymine => 5,6-dihydrothymine + NAD+ | cytosol | 1.3.1.1 | g.3655.peg.23 | -